One subsystem of AGORA2 Staphylococcus aureus M0294, a genome-scale metabolic model of Staphylococcus aureus M0294, version 2.01: 6 reactions and 5 genes.

1. Dimethylallyltranstransferase, EC 2.5.1.1
   Dimethylallyl diphosphate + Isopentenyl diphosphate => Geranyl diphosphate + Diphosphate  (cytosol)
   Genes: unknown genes and I890_RS15735 and unknown gene

2. Geranyltranstransferase, EC 2.5.1.10
   Geranyl diphosphate + Isopentenyl diphosphate => Farnesyl diphosphate + Diphosphate  (cytosol)
   Genes: I890_RS15735 and unknown genes

3. farnesyl-diphosphate:farnesyl-diphosphate farnesyltransferase (4,4-diapophytoene forming)
   2 Farnesyl diphosphate => Dehydrosqualene + 2 Diphosphate  (cytosol)
   Genes: I890_RS07275

4. Farnesyltranstransferase, EC 2.5.1.29
   Farnesyl diphosphate + Isopentenyl diphosphate => 2-trans,6-trans,10-trans-geranylgeranyl diphosphate(3-) + Diphosphate  (cytosol)
   Genes: I890_RS15165 or I890_RS15175

5. Farnesyltranstransferase (Trans, Trans, Cis-Geranylgeranyl Diphosphate-Generating), EC 2.5.1.-
   Farnesyl diphosphate + Isopentenyl diphosphate => Diphosphate + trans,trans,cis-Geranylgeranyl diphosphate  (cytosol)
   Genes: I890_RS14140

6. (R)-Mevalonate:NADP+ Oxidoreductase (Coa Acylating), EC 1.1.1.34
   CoA + (R)-mevalonate + 2 NADP+ <=> 2 H+ + Hydroxymethylglutaryl-CoA + 2 NADPH  (cytosol)

Subsystem: Cholesterol metabolism